One subsystem of Lactobacillus helveticus CIRM-BIA 101 (Tjmoutinho/Lactobacillus), a genome-scale metabolic model of Lactobacillus helveticus: 4 reactions and 2 genes.
The model file names no subsystems; reactions are grouped by the subsystem or pathway that their identifiers have in BiGG, VMH, KEGG or MetaCyc, so a group may be only a fragment of its pathway.

1. Palmitoyl-CoA:retinol O-acyltransferase, EC 2.3.1.76
   Palmitoyl-CoA + Retinol ⇌ CoA + Retinol palmitate  (cytosol)
   Genes: 1226336_._3_._peg_._116

2. Acyl-CoA:retinol O-acyltransferase, EC 2.3.1.76
   Retinol + Acyl-CoA ⇌ CoA + H+ + Retinyl ester  (cytosol)
   Genes: 1226336_._3_._peg_._116

3. Retinol:NAD+ oxidoreductase, EC 1.1.1.1, 1.1.1.105
   NAD + Retinol ⇌ NADH + H+ + Retinal  (cytosol)
   Genes: 1226336_._3_._peg_._1889

4. Palmitoyl-CoA:retinol O-acyltransferase, EC 2.3.1.76
   Palmitoyl-CoA + 11-cis-Retinol ⇌ CoA + 11-cis-Retinyl palmitate  (cytosol)
   Genes: 1226336_._3_._peg_._116

Genes: 1226336_._3_._peg_._116, 1226336_._3_._peg_._1889

Subsystem: Retinol metabolism